One subsystem of Lactobacillus dextrinicus DSM 20335 (Tjmoutinho/Lactobacillus), a genome-scale metabolic model of Lapidilactobacillus dextrinicus DSM 20335: 4 reactions and 4 genes.
The model file names no subsystems; reactions are grouped by the subsystem or pathway that their identifiers have in BiGG, VMH, KEGG or MetaCyc, so a group may be only a fragment of its pathway.

- H2O + Cys-Gly <-> Glycine + L-Cysteine in the cytosol. L-cysteinylglycine dipeptidase (EC 3.4.11.1, 3.4.11.2, 3.4.11.23), encoded by 1423738_._3_._peg_._697 or 1423738_._3_._peg_._992.
- L-Glutamate + Cys-Gly -> H2O + GSH in the cytosol. glutathione gamma-glutamylaminopeptidase (EC 2.3.2.2, 3.4.19.13), no gene assigned.
- H2O2 + 2 GSH -> 2 H2O + Oxidized glutathione in the cytosol. Glutathione:hydrogen-peroxide oxidoreductase (EC 1.11.1.9), encoded by 1423738_._3_._peg_._1058 or 1423738_._3_._peg_._1058.
- 2 GSH + H2S2O3 <-> H+ + Sulfite + Oxidized glutathione + H2S in the cytosol. Thiosulfate:thiol sulfurtransferase (EC 2.8.1.3), encoded by 1423738_._3_._peg_._1139.

Genes: 1423738_._3_._peg_._697, 1423738_._3_._peg_._992, 1423738_._3_._peg_._1058, 1423738_._3_._peg_._1139

Subsystem: Glutathione metabolism